A KEGG organism pathway
Organism: Plasmodium adleri (Eukaryotes > Protists > Alveolates > Apicomplexans)
Derived from the reference map by orthology, which does not show that the pathway is active here.

[Reaction sequence 1]
(1) Acetyl-[acyl-carrier protein] + Malonyl-[acyl-carrier protein] => Acetoacetyl-[acp]. Acetyl-[acyl-carrier protein] + Malonyl-[acyl-carrier protein] <=> Acetoacetyl-[acp] + CO2 + Acyl-carrier protein (R04355, EC 2.3.1.179). Catalysed by 3-oxoacyl-[acyl-carrier-protein] synthase II: PADL01_0624400 (39740878).
(2) Acetoacetyl-[acp] => (3R)-3-Hydroxybutanoyl-[acyl-carrier protein]. (3R)-3-Hydroxybutanoyl-[acyl-carrier protein] + NADP+ <=> Acetoacetyl-[acp] + NADPH + H+ (R04533, EC 1.1.1.100). Catalysed by 3-oxoacyl-[acyl-carrier protein] reductase: PADL01_0921900 (39741749).
(3) (3R)-3-Hydroxybutanoyl-[acyl-carrier protein] => But-2-enoyl-[acyl-carrier protein]. (3R)-3-Hydroxybutanoyl-[acyl-carrier protein] <=> But-2-enoyl-[acyl-carrier protein] + H2O (R04428, EC 4.2.1.59). Catalysed by 3-hydroxyacyl-[acyl-carrier-protein] dehydratase: PADL01_1321900 (39743466).
(4) But-2-enoyl-[acyl-carrier protein] => Butyryl-[acp]. Butyryl-[acp] + NAD+ <=> But-2-enoyl-[acyl-carrier protein] + NADH + H+ (R04429, EC 1.3.1.9). Catalysed by enoyl-[acyl-carrier protein] reductase I: PADL01_0613400 (39740768). Alternatively: Butyryl-[acp] + NADP+ <=> But-2-enoyl-[acyl-carrier protein] + NADPH + H+ (R04430, EC 1.3.1.10). Catalysed by enoyl-[acyl-carrier protein] reductase I: PADL01_0613400.
(5) Butyryl-[acp] + Malonyl-[acyl-carrier protein] => 3-Oxohexanoyl-[acp]. Butyryl-[acp] + Malonyl-[acyl-carrier protein] <=> 3-Oxohexanoyl-[acp] + CO2 + Acyl-carrier protein (R04952, EC 2.3.1.179). Catalysed by 3-oxoacyl-[acyl-carrier-protein] synthase II: PADL01_0624400.
(6) 3-Oxohexanoyl-[acp] => (3R)-3-Hydroxyhexanoyl-[acyl-carrier protein]. (3R)-3-Hydroxyhexanoyl-[acyl-carrier protein] + NADP+ <=> 3-Oxohexanoyl-[acp] + NADPH + H+ (R04953, EC 1.1.1.100). Catalysed by 3-oxoacyl-[acyl-carrier protein] reductase: PADL01_0921900.
(7) (3R)-3-Hydroxyhexanoyl-[acyl-carrier protein] => trans-Hex-2-enoyl-[acp]. (3R)-3-Hydroxyhexanoyl-[acyl-carrier protein] <=> trans-Hex-2-enoyl-[acp] + H2O (R04954, EC 4.2.1.59). Catalysed by 3-hydroxyacyl-[acyl-carrier-protein] dehydratase: PADL01_1321900.
(8) trans-Hex-2-enoyl-[acp] => Hexanoyl-[acp]. Hexanoyl-[acp] + NAD+ <=> trans-Hex-2-enoyl-[acp] + NADH + H+ (R04955, EC 1.3.1.9). Catalysed by enoyl-[acyl-carrier protein] reductase I: PADL01_0613400. Alternatively: Hexanoyl-[acp] + NADP+ <=> trans-Hex-2-enoyl-[acp] + NADPH + H+ (R04956, EC 1.3.1.10). Catalysed by enoyl-[acyl-carrier protein] reductase I: PADL01_0613400.
(9) Hexanoyl-[acp] + Malonyl-[acyl-carrier protein] => 3-Oxooctanoyl-[acp]. Hexanoyl-[acp] + Malonyl-[acyl-carrier protein] <=> 3-Oxooctanoyl-[acp] + CO2 + Acyl-carrier protein (R04957, EC 2.3.1.179). Catalysed by 3-oxoacyl-[acyl-carrier-protein] synthase II: PADL01_0624400.
(10) 3-Oxooctanoyl-[acp] => (3R)-3-Hydroxyoctanoyl-[acyl-carrier protein]. (3R)-3-Hydroxyoctanoyl-[acyl-carrier protein] + NADP+ <=> 3-Oxooctanoyl-[acp] + NADPH + H+ (R04536, EC 1.1.1.100). Catalysed by 3-oxoacyl-[acyl-carrier protein] reductase: PADL01_0921900.
(11) (3R)-3-Hydroxyoctanoyl-[acyl-carrier protein] => trans-Oct-2-enoyl-[acp]. (3R)-3-Hydroxyoctanoyl-[acyl-carrier protein] <=> trans-Oct-2-enoyl-[acp] + H2O (R04537, EC 4.2.1.59). Catalysed by 3-hydroxyacyl-[acyl-carrier-protein] dehydratase: PADL01_1321900.
(12) trans-Oct-2-enoyl-[acp] => Octanoyl-[acp]. Octanoyl-[acp] + NAD+ <=> trans-Oct-2-enoyl-[acp] + NADH + H+ (R04958, EC 1.3.1.9). Catalysed by enoyl-[acyl-carrier protein] reductase I: PADL01_0613400. Alternatively: Octanoyl-[acp] + NADP+ <=> trans-Oct-2-enoyl-[acp] + NADPH + H+ (R04959, EC 1.3.1.10). Catalysed by enoyl-[acyl-carrier protein] reductase I: PADL01_0613400.
(13) Octanoyl-[acp] + Malonyl-[acyl-carrier protein] => 3-Oxodecanoyl-[acp]. Octanoyl-[acp] + Malonyl-[acyl-carrier protein] <=> 3-Oxodecanoyl-[acp] + CO2 + Acyl-carrier protein (R04960, EC 2.3.1.179). Catalysed by 3-oxoacyl-[acyl-carrier-protein] synthase II: PADL01_0624400.
(14) 3-Oxodecanoyl-[acp] => (3R)-3-Hydroxydecanoyl-[acyl-carrier protein]. (3R)-3-Hydroxydecanoyl-[acyl-carrier protein] + NADP+ <=> 3-Oxodecanoyl-[acp] + NADPH (R04534, EC 1.1.1.100). Catalysed by 3-oxoacyl-[acyl-carrier protein] reductase: PADL01_0921900.
(15) (3R)-3-Hydroxydecanoyl-[acyl-carrier protein] => trans-Dec-2-enoyl-[acp]. (3R)-3-Hydroxydecanoyl-[acyl-carrier protein] <=> trans-Dec-2-enoyl-[acp] + H2O (R04535, EC 4.2.1.59). Catalysed by 3-hydroxyacyl-[acyl-carrier-protein] dehydratase: PADL01_1321900.
(16) trans-Dec-2-enoyl-[acp] => Decanoyl-[acp]. Decanoyl-[acp] + NAD+ <=> trans-Dec-2-enoyl-[acp] + NADH + H+ (R04961, EC 1.3.1.9). Catalysed by enoyl-[acyl-carrier protein] reductase I: PADL01_0613400. Alternatively: Decanoyl-[acp] + NADP+ <=> trans-Dec-2-enoyl-[acp] + NADPH + H+ (R04962, EC 1.3.1.10). Catalysed by enoyl-[acyl-carrier protein] reductase I: PADL01_0613400.
(17) Decanoyl-[acp] + Malonyl-[acyl-carrier protein] => 3-Oxododecanoyl-[acp]. Decanoyl-[acp] + Malonyl-[acyl-carrier protein] <=> 3-Oxododecanoyl-[acp] + CO2 + Acyl-carrier protein (R04963, EC 2.3.1.179). Catalysed by 3-oxoacyl-[acyl-carrier-protein] synthase II: PADL01_0624400.
(18) 3-Oxododecanoyl-[acp] => (3R)-3-Hydroxydodecanoyl-[acyl-carrier protein]. (3R)-3-Hydroxydodecanoyl-[acyl-carrier protein] + NADP+ <=> 3-Oxododecanoyl-[acp] + NADPH + H+ (R04964, EC 1.1.1.100). Catalysed by 3-oxoacyl-[acyl-carrier protein] reductase: PADL01_0921900.
(19) (3R)-3-Hydroxydodecanoyl-[acyl-carrier protein] => trans-Dodec-2-enoyl-[acp]. (3R)-3-Hydroxydodecanoyl-[acyl-carrier protein] <=> trans-Dodec-2-enoyl-[acp] + H2O (R04965, EC 4.2.1.59). Catalysed by 3-hydroxyacyl-[acyl-carrier-protein] dehydratase: PADL01_1321900.
(20) trans-Dodec-2-enoyl-[acp] => Dodecanoyl-[acyl-carrier protein]. Dodecanoyl-[acyl-carrier protein] + NAD+ <=> trans-Dodec-2-enoyl-[acp] + NADH + H+ (R04724, EC 1.3.1.9). Catalysed by enoyl-[acyl-carrier protein] reductase I: PADL01_0613400. Alternatively: Dodecanoyl-[acyl-carrier protein] + NADP+ <=> trans-Dodec-2-enoyl-[acp] + NADPH + H+ (R04725, EC 1.3.1.10). Catalysed by enoyl-[acyl-carrier protein] reductase I: PADL01_0613400.
(21) Dodecanoyl-[acyl-carrier protein] + Malonyl-[acyl-carrier protein] => 3-Oxotetradecanoyl-[acp]. Dodecanoyl-[acyl-carrier protein] + Malonyl-[acyl-carrier protein] <=> 3-Oxotetradecanoyl-[acp] + CO2 + Acyl-carrier protein (R04726, EC 2.3.1.179). Catalysed by 3-oxoacyl-[acyl-carrier-protein] synthase II: PADL01_0624400.
(22) 3-Oxotetradecanoyl-[acp] => (3R)-3-Hydroxytetradecanoyl-[acyl-carrier protein]. (3R)-3-Hydroxytetradecanoyl-[acyl-carrier protein] + NADP+ <=> 3-Oxotetradecanoyl-[acp] + NADPH + H+ (R04566, EC 1.1.1.100). Catalysed by 3-oxoacyl-[acyl-carrier protein] reductase: PADL01_0921900.
(23) (3R)-3-Hydroxytetradecanoyl-[acyl-carrier protein] => trans-Tetradec-2-enoyl-[acp]. (3R)-3-Hydroxytetradecanoyl-[acyl-carrier protein] <=> trans-Tetradec-2-enoyl-[acp] + H2O (R04568, EC 4.2.1.59). Catalysed by 3-hydroxyacyl-[acyl-carrier-protein] dehydratase: PADL01_1321900.
(24) trans-Tetradec-2-enoyl-[acp] => Tetradecanoyl-[acp]. Tetradecanoyl-[acp] + NAD+ <=> trans-Tetradec-2-enoyl-[acp] + NADH + H+ (R04966, EC 1.3.1.9). Catalysed by enoyl-[acyl-carrier protein] reductase I: PADL01_0613400. Alternatively: Tetradecanoyl-[acp] + NADP+ <=> trans-Tetradec-2-enoyl-[acp] + NADPH + H+ (R04967, EC 1.3.1.10). Catalysed by enoyl-[acyl-carrier protein] reductase I: PADL01_0613400.
(25) Tetradecanoyl-[acp] + Malonyl-[acyl-carrier protein] => 3-Oxohexadecanoyl-[acp]. Tetradecanoyl-[acp] + Malonyl-[acyl-carrier protein] <=> 3-Oxohexadecanoyl-[acp] + CO2 + Acyl-carrier protein (R04968, EC 2.3.1.179). Catalysed by 3-oxoacyl-[acyl-carrier-protein] synthase II: PADL01_0624400.
(26) 3-Oxohexadecanoyl-[acp] => (3R)-3-Hydroxypalmitoyl-[acyl-carrier protein]. (3R)-3-Hydroxypalmitoyl-[acyl-carrier protein] + NADP+ <=> 3-Oxohexadecanoyl-[acp] + NADPH + H+ (R04543, EC 1.1.1.100). Catalysed by 3-oxoacyl-[acyl-carrier protein] reductase: PADL01_0921900.
(27) (3R)-3-Hydroxypalmitoyl-[acyl-carrier protein] => trans-Hexadec-2-enoyl-[acp]. (3R)-3-Hydroxypalmitoyl-[acyl-carrier protein] <=> trans-Hexadec-2-enoyl-[acp] + H2O (R04544, EC 4.2.1.59). Catalysed by 3-hydroxyacyl-[acyl-carrier-protein] dehydratase: PADL01_1321900.
(28) trans-Hexadec-2-enoyl-[acp] => Hexadecanoyl-[acp]. Hexadecanoyl-[acp] + NAD+ <=> trans-Hexadec-2-enoyl-[acp] + NADH + H+ (R04969, EC 1.3.1.9). Catalysed by enoyl-[acyl-carrier protein] reductase I: PADL01_0613400. Alternatively: Hexadecanoyl-[acp] + NADP+ <=> trans-Hexadec-2-enoyl-[acp] + NADPH + H+ (R04970, EC 1.3.1.10). Catalysed by enoyl-[acyl-carrier protein] reductase I: PADL01_0613400.

[Reaction sequence 2 (genes listed for only part of it)]
(1) Acetyl-CoA => Malonyl-CoA. ATP + Acetyl-CoA + HCO3- <=> ADP + Orthophosphate + Malonyl-CoA (R00742, EC 6.4.1.2). Catalysed by acetyl-CoA carboxylase / biotin carboxylase 1: PADL01_1469500 (39744631).
(2) Malonyl-CoA => Malonyl-[acyl-carrier protein]. Malonyl-CoA + Acyl-carrier protein <=> CoA + Malonyl-[acyl-carrier protein] (R01626, EC 2.3.1.39). Catalysed by [acyl-carrier-protein] S-malonyltransferase: PADL01_1310900 (39743355).
(3) From the substrate of step 1: Acetyl-CoA => Acetyl-[acyl-carrier protein]. Reaction R01624. No gene is listed for this step.
(4) Acetyl-[acyl-carrier protein] + Malonyl-[acyl-carrier protein] => Acetoacetyl-[acp]. Reaction R04355 (PADL01_0624400), as in step 1 of reaction sequence 1.
* Alternative to steps 3-4: Acetyl-CoA + Malonyl-[acyl-carrier protein] => Acetoacetyl-[acp]. Acetyl-CoA + Malonyl-[acyl-carrier protein] <=> Acetoacetyl-[acp] + CoA + CO2 (R10707, EC 2.3.1.180). Catalysed by 3-oxoacyl-[acyl-carrier-protein] synthase III: PADL01_0210200 (39739777).

[Further reactions]
* 3-Oxohexanoyl-CoA <=> Butanoyl-CoA + Acetyl-CoA. Acetyl-CoA + Butanoyl-CoA <=> CoA + 3-Oxohexanoyl-CoA (R01177, EC 2.3.1.9). Catalysed by acetyl-CoA C-acetyltransferase: PADL01_1450900 (39744446).
* Acetoacetyl-CoA <=> Acetyl-CoA. 2 Acetyl-CoA <=> CoA + Acetoacetyl-CoA (R00238, EC 2.3.1.9). Catalysed by acetyl-CoA C-acetyltransferase: PADL01_1450900.
* Hexadecanoic acid => Palmitoyl-CoA. ATP + Hexadecanoic acid + CoA <=> AMP + Palmitoyl-CoA + Diphosphate (R01280, EC 6.2.1.3). Catalysed by long-chain-fatty-acid---CoA ligase: PADL01_0001300 (39739156), PADL01_0001500 (39739158), PADL01_0005600 (39739196), PADL01_0009300 (39739233), PADL01_0009800 (39739238), PADL01_0010700 (39739247), PADL01_0013400 (39739274), PADL01_0018300 (39739323), PADL01_0018500 (39739325), PADL01_0018700 (39739327), PADL01_0030200 (39739442), PADL01_0030300 (39739443), PADL01_0033600 (39739476), PADL01_0037200 (39739510), PADL01_0040700 (39739526), PADL01_0213800 (39739813), PADL01_0214100 (39739816), PADL01_0401300 (39740100), PADL01_0524100 (39740556), PADL01_0729300 (39741219), PADL01_1201200 (39742720), PADL01_1239600 (39743104).
* Hexadecanoyl-[acp] => 3-Oxostearoyl-[acp]. Hexadecanoyl-[acp] + Malonyl-[acyl-carrier protein] <=> 3-Oxostearoyl-[acp] + Acyl-carrier protein + CO2 (R07762, EC 2.3.1.179). Catalysed by 3-oxoacyl-[acyl-carrier-protein] synthase II: PADL01_0624400.
* 3-Oxostearoyl-[acp] => (3R)-3-Hydroxyoctadecanoyl-[acyl-carrier protein]. 3-Oxostearoyl-[acp] + NADPH + H+ <=> (3R)-3-Hydroxyoctadecanoyl-[acyl-carrier protein] + NADP+ (R07763, EC 1.1.1.100). Catalysed by 3-oxoacyl-[acyl-carrier protein] reductase: PADL01_0921900.
* (3R)-3-Hydroxyoctadecanoyl-[acyl-carrier protein] => (2E)-Octadecenoyl-[acp]. (3R)-3-Hydroxyoctadecanoyl-[acyl-carrier protein] <=> (2E)-Octadecenoyl-[acp] + H2O (R07764, EC 2.3.1.-, 4.2.1.-). Catalysed by 3-hydroxyacyl-[acyl-carrier-protein] dehydratase: PADL01_1321900.
* (2E)-Octadecenoyl-[acp] => Octadecanoyl-[acyl-carrier protein]. (2E)-Octadecenoyl-[acp] + NADH + H+ <=> Octadecanoyl-[acyl-carrier protein] + NAD+ (R07765, EC 1.3.1.9). Catalysed by enoyl-[acyl-carrier protein] reductase I: PADL01_0613400.
* 3-Oxostearoyl-CoA => 3-Hydroxyoctadecanoyl-CoA. 3-Oxostearoyl-CoA + NADPH + H+ <=> 3-Hydroxyoctadecanoyl-CoA + NADP+ (R07759, EC 1.1.1.330). Catalysed by 17beta-estradiol 17-dehydrogenase / very-long-chain 3-oxoacyl-CoA reductase: PADL01_0420700 (39740294).
* 3-Hydroxyoctadecanoyl-CoA => (2E)-Octadecenoyl-CoA. 3-Hydroxyoctadecanoyl-CoA <=> (2E)-Octadecenoyl-CoA + H2O (R07760, EC 4.2.1.134). Catalysed by very-long-chain (3R)-3-hydroxyacyl-CoA dehydratase: PADL01_1330600 (39743552).
* (2E)-Octadecenoyl-CoA => Stearoyl-CoA. (2E)-Octadecenoyl-CoA + NADPH + H+ <=> Stearoyl-CoA + NADP+ (R07761, EC 1.3.1.93). Catalysed by very-long-chain enoyl-CoA reductase: PADL01_1134100 (39742586).
* Links Stearoyl-CoA and Oleoyl-CoA. Stearoyl-CoA + 2 Ferrocytochrome b5 + Oxygen + 2 H+ <=> Oleoyl-CoA + 2 Ferricytochrome b5 + 2 H2O (R02222, EC 1.14.19.1). Catalysed by stearoyl-CoA desaturase (Delta-9 desaturase): PADL01_0510100 (39740416).

[Other genes on the map]
* PADL01_0604000 (39740675): elongation of very long chain fatty acids protein 4 [K10249; EC 2.3.1.199]

This pathway is Fatty acid metabolism - Plasmodium adleri.
KEGG pathway plag01212
Class: Pathway map

[Modules complete in this genome]
* beta-Oxidation, acyl-CoA synthesis (M00086)
* Fatty acid elongation in endoplasmic reticulum (M00415)
* Fatty acid biosynthesis, initiation (M00082)
* Fatty acid biosynthesis, elongation (M00083)
